Organism: Saccharomyces cerevisiae S288C
Source: YMDB

Reactions of these enzymes among the pathway's metabolites
1. PA(15:1(11Z)/20:0) + Hydrogen Ion + Cytidine triphosphate => Pyrophosphate + CDP-DG(15:1(11Z)/20:0); enzyme: Phosphatidate cytidylyltransferase (CDS1), Phosphatidate cytidylyltransferase, mitochondrial (TAM41)
2. CDP-DG(15:1(11Z)/20:0) + Glycerol 3-phosphate => PGP(15:1(11Z)/20:0) + Hydrogen Ion + Cytidine monophosphate; enzyme: CDP-diacylglycerol--glycerol-3-phosphate 3-phosphatidyltransferase (PGS1)
3. PGP(15:1(11Z)/20:0) + Water => Phosphate + PG(15:1(11Z)/20:0); enzyme: Phosphatidylglycerophosphatase GEP4, mitochondrial (GEP4)
4. PG(15:1(11Z)/20:0) + CDP-DG(15:1(11Z)/20:0) => Cytidine monophosphate + Hydrogen Ion + CL(15:1(11Z)/20:0/15:1(11Z)/20:0); enzyme: Cardiolipin synthase (CRD1)
5. CL(15:1(11Z)/20:0/15:1(11Z)/20:0) => 1-MLCL(0:0/16:0/16:0/16:0); enzyme: Cld1p (N1P9W4)
6. 2-MLCL(16:0/16:0/16:0/0:0) => CL(15:1(11Z)/20:0/15:1(11Z)/20:0); enzyme: Taz1p (N1NWI7)

Proteins
Probable 1-acyl-sn-glycerol-3-phosphate acyltransferase (SLC1, YDL052C, P33333); Glycerol-3-phosphate O-acyltransferase 1 (GPT1, YBL011W, P32784); Glycerol-3-phosphate O-acyltransferase 2 (GPT2, YKR067W, P36148); Lysophospholipid acyltransferase (ALE1, YOR175C, Q08548); CDP-diacylglycerol--glycerol-3-phosphate 3-phosphatidyltransferase (PGS1, YCL004W, P25578); Phosphatidate cytidylyltransferase (CDS1, YBR029C, P38221); Cardiolipin synthase (CRD1, YDL142C, Q07560); Lipase 5 (TGL5, YOR081C, Q12043); Lipase 4 (TGL4, YKR089C, P36165); Phosphatidylglycerophosphatase GEP4, mitochondrial (GEP4, YHR100C, P38812); Taz1p (N1NWI7); Cld1p (N1P9W4); Mitochondrial distribution and morphology protein 35 (MDM35, YKL053C-A, O60200); Mitochondrial distribution and morphology protein 10 (MDM10, YAL010C, P18409); Maintenance of mitochondrial morphology protein 1 (MMM1, YLL006W, P41800); Mitochondrial distribution and morphology protein 34 (MDM34, YGL219C, P53083); Phosphatidate cytidylyltransferase, mitochondrial (TAM41, YGR046W, P53230); Protein UPS1, mitochondrial (UPS1, YLR193C, Q05776); Lysophosphatidic acid:oleoyl-CoA acyltransferase 1 (LOA1, YPR139C, Q06508); Mitochondrial distribution and morphology protein 12 (MDM12, YOL009C, Q92328)

Metabolites
Coenzyme A; Glycerol 3-phosphate; Pyrophosphate; LPA(16:0/0:0); Cytidine triphosphate; Palmityl-CoA; Dihydroxyacetone phosphate; Cytidine monophosphate; NADPH; NADP; hexadec-2-enoyl-CoA; palmitoyl-CoA; hydron; water; phosphate; PA(16:0/16:1(9Z)); CL(15:1(11Z)/20:0/15:1(11Z)/20:0); 1-MLCL(0:0/16:0/16:0/16:0); 2-MLCL(16:0/16:0/16:0/0:0); CDP-DG(15:1(11Z)/20:0); PA(15:1(11Z)/20:0); PGP(15:1(11Z)/20:0); PG(15:1(11Z)/20:0); Glycerone phosphate

Pathway: Cardiolipin Biosynthesis CL(15:1(11Z)/20:0/15:1(11Z)/20:0) (PW012092)